pyridoxal 5'-phosphate biosynthesis I in Edwardsiella tarda
Subsystem of Generated by homology with MetaCyc database (JunGeng/Microbiota-D3), a genome-scale metabolic model of Edwardsiella tarda. It holds 6 reactions and 6 genes.

1. D-erythrose-4-phosphate dehydrogenase, EC 1.2.1.72
   D-erythrose 4-phosphate + NAD+ + H2O → 4-phospho-D-erythronate + NADH + 2 H+  (system)
   Genes: WP_005282149.1
   Rhea 12057; KEGG R01825

2. erythronate-4-phosphate dehydrogenase, EC 1.1.1.290
   4-phospho-D-erythronate + NAD+ → (3R)-3-hydroxy-2-oxo-4 phosphooxybutanoate + NADH + H+  (system)
   Genes: WP_005294540.1
   Rhea 18830; KEGG R04210

3. phosphoserine aminotransferase;phosphohydroxythreonine aminotransferase, EC 2.6.1.52
   (3R)-3-hydroxy-2-oxo-4 phosphooxybutanoate + L-glutamate ⇌ 2-oxoglutarate + 4-phosphooxy-L-threonine  (system)
   Genes: WP_005287530.1
   Rhea 16576; KEGG R05085

4. 1-deoxy-D-xylulose-5-phosphate synthase;1-deoxy-D-xylulose 5-phosphate synthase;1-deoxyxylulose-5-phosphate synthase, EC 2.2.1.7
   D-glyceraldehyde 3-phosphate + H+ + pyruvate → CO2 + 1-deoxy-D-xylulose 5-phosphate  (system)
   Genes: WP_005283421.1
   Rhea 12606; KEGG R05636

5. pyridoxine 5'-phosphate synthase, EC 2.6.99.2
   3-amino-1-hydroxyacetone 1-phosphate + 1-deoxy-D-xylulose 5-phosphate → H+ + pyridoxine 5'-phosphate + phosphate + 2 H2O  (system)
   Genes: pdxJ
   Rhea 15266; KEGG R05838

6. pyridoxine 5'-phosphate oxidase II;pyridoxine-5'-phosphate oxidase, EC 1.4.3.5
   oxygen + pyridoxine 5'-phosphate → hydrogen peroxide + pyridoxal 5'-phosphate  (system)
   Genes: pdxH
   Rhea 15150; KEGG R00278

Genes: WP_005294540.1, WP_005282149.1, WP_005283421.1, WP_005287530.1, pdxH, pdxJ